EMBL GEMs Lactobacillus antri DSM 16041: Transport, Outer Membrane Porin
Organism: Lactobacillus antri DSM 16041
40 reactions and 2 genes.
The model file names no subsystems; reactions are grouped by the subsystem or pathway that their identifiers have in BiGG, VMH, KEGG or MetaCyc, so a group may be only a fragment of its pathway.

- L-alanine-D-glutamate-meso-2,6-diaminoheptanedioate-D-alanine [extracellular space] ⇌ L-alanine-D-glutamate-meso-2,6-diaminoheptanedioate-D-alanine [periplasm]. LalaDgluMdapDala (pentapeptide) transport via diffusion (extracellular to periplasm), no gene assigned.
- 4-Aminobutanoate [extracellular space] ⇌ 4-Aminobutanoate [periplasm]. 4-aminobutyrate transport via diffusion (extracellular to periplasm), no gene assigned.
- L-Alanine [extracellular space] ⇌ L-Alanine [periplasm]. L-alanine transport via diffusion (extracellular to periplasm), no gene assigned.
- N-Acetyl-D-glucosamine(anhydrous)N-Acetylmuramic acid [extracellular space] ⇌ N-Acetyl-D-glucosamine(anhydrous)N-Acetylmuramic acid [periplasm]. GlcNAc-anhMurNAc transport via diffusion (extracellular to periplasm), no gene assigned.
- L-Arabinose [extracellular space] ⇌ L-Arabinose [periplasm]. L-arabinose transport via diffusion (extracellular to periplasm), no gene assigned.
- L-Arginine [extracellular space] ⇌ L-Arginine [periplasm]. L-arginine transport via diffusion (extracellular to periplasm), no gene assigned.
- Arsenite [extracellular space] ⇌ Arsenite [periplasm]. Arsenite transport via diffusion (extracellular to periplasm), no gene assigned.
- L-Aspartate [extracellular space] ⇌ L-Aspartate [periplasm]. L-aspartate transport via diffusion (extracellular to periplasm), no gene assigned.
- Beta-Alanine [extracellular space] ⇌ Beta-Alanine [periplasm]. Beta-alanine transport via diffusion (extracellular to periplasm), no gene assigned.
- Calcium [extracellular space] ⇌ Calcium [periplasm]. Calcium (Ca+2) transport via diffusion (extracellular to periplasm) (EC 3.6.3.8), no gene assigned.
- Cadmium [extracellular space] ⇌ Cadmium [periplasm]. Cadmium (Cd+2) transport via diffusion (extracellular to periplasm), no gene assigned.
- Cellobiose [extracellular space] ⇌ Cellobiose [periplasm]. Cellobiose transport transport via diffusion extracellular to periplasm, encoded by WP_007124003.1.
- Cellobiose [periplasm] → Cellobiose [cytosol]. Cellobiose transport via permease, no gene assigned.
- Chloride [extracellular space] ⇌ Chloride [periplasm]. Chloride (Cl-1) transport via diffusion (extracellular to periplasm), no gene assigned.
- Co2+ [extracellular space] ⇌ Co2+ [periplasm]. Cobalt (Co+2) transport via diffusion (extracellular to periplasm), no gene assigned.
- Cu2+ [extracellular space] ⇌ Cu2+ [periplasm]. Copper (Cu+2) transport via diffusion (extracellular to periplasm), no gene assigned.
- D Arabinose [extracellular space] ⇌ D Arabinose [periplasm]. D-arabinose transport via diffusion (extracellular to periplasm), encoded by WP_007124003.1.
- 2-Dehydro-3-deoxy-D-gluconate [extracellular space] ⇌ 2-Dehydro-3-deoxy-D-gluconate [periplasm]. 2-dehydro-3-deoxy-D-gluconate transport via diffusion (extracellular to periplasm), no gene assigned.
- Deoxyribose [extracellular space] ⇌ Deoxyribose [periplasm]. Deoxyribose transport via diffusion extracellular to periplasm, encoded by WP_007124003.1.
- D-Serine [extracellular space] ⇌ D-Serine [periplasm]. D-serine transport via diffusion (extracellular to periplasm), no gene assigned.
- Fe2+ [extracellular space] ⇌ Fe2+ [periplasm]. Iron (II) transport via diffusion (extracellular to periplasm), no gene assigned.
- D-Galactarate [extracellular space] ⇌ D-Galactarate [periplasm]. D-galactarte transport via diffusion (extracellular to periplasm), no gene assigned.
- D-Galacturonate [extracellular space] ⇌ D-Galacturonate [periplasm]. D-galacturonate transport via diffusion (extracellular to periplasm), no gene assigned.
- D-Gluconate [extracellular space] ⇌ D-Gluconate [periplasm]. D-gluconate transport via diffusion (extracellular to periplasm), no gene assigned.
- D-Glucarate [extracellular space] ⇌ D-Glucarate [periplasm]. D-glucarate transport via diffusion (extracellular to periplasm), no gene assigned.
- D-Glucuronate [extracellular space] ⇌ D-Glucuronate [periplasm]. D-glucuronat transport via diffusion (extracellular to periplasm), no gene assigned.
- Glycine [extracellular space] ⇌ Glycine [periplasm]. Glycine transport via diffusion (extracellular to periplasm), no gene assigned.
- H2O [extracellular space] ⇌ H2O [periplasm]. H2O transport via diffusion (extracellular to periplasm), spontaneous (no gene).
- 3-hydroxycinnamic acid [extracellular space] ⇌ 3-hydroxycinnamic acid [periplasm]. 3-hydroxycinnamic acid transport via diffusion (extracellular to periplasm), no gene assigned.
- Hexanoate (n-C6:0) [extracellular space] ⇌ Hexanoate (n-C6:0) [periplasm]. Hexanoate transport via diffusion (extracellular to periplasm), no gene assigned.
- Isocitrate [extracellular space] ⇌ Isocitrate [periplasm]. Citrate transport via diffusion extracellular to periplasm, encoded by WP_007124003.1.
- L-Lysine [extracellular space] ⇌ L-Lysine [periplasm]. L-lysine transport via diffusion (extracellular to periplasm), no gene assigned.
- Mn2+ [extracellular space] ⇌ Mn2+ [periplasm]. Manganese (Mn+2) transport via diffusion (extracellular to periplasm), no gene assigned.
- Ammonium [extracellular space] ⇌ Ammonium [periplasm]. Ammonia transport via diffusion (extracellular to periplasm), spontaneous (no gene).
- Raffinose [extracellular space] ⇌ Raffinose [periplasm]. Raffinose transport transport via diffusion extracellular to periplasm, encoded by WP_007124003.1.
- Succinate [extracellular space] ⇌ Succinate [periplasm]. Succinate transport via diffusion (extracellular to periplasm), no gene assigned.
- Sucrose [extracellular space] ⇌ Sucrose [periplasm]. Sucrose transport transport via diffusion (extracellular to periplasm), no gene assigned.
- Sucrose [periplasm] → Sucrose [cytosol]. Sucrose transport via permease, encoded by WP_007124006.1.
- L-tartrate [extracellular space] ⇌ L-tartrate [periplasm]. Tartrate transport via diffusion (extracellular to periplasm), no gene assigned.
- Zinc [extracellular space] ⇌ Zinc [periplasm]. Zinc (Zn+2) transport via diffusion (extracellular to periplasm), no gene assigned.